A KEGG organism pathway
Organism: Escherichia coli UM146 (Prokaryotes > Bacteria > Enterobacteria > Escherichia)
Genes are placed on KEGG's reference pathway by orthology. The organism may not use every step.

## Genes
- fliE (UM146_07500): flagellar hook-basal body protein FliE [K02408]
- fliF (UM146_07495): flagellar MS-ring protein [K02409]
- fliG (UM146_07490): flagellar motor switch protein G [K02410]
- fliH (UM146_07485): flagellar assembly protein H [K02411]
- fliI (UM146_07480): flagellum-specific ATP synthase [K02412; EC 7.4.2.8]
- fliJ (UM146_07475): flagellar biosynthesis chaperone [K02413]
- UM146_07470: flagellar hook-length control protein [K02414]
- fliL (UM146_07465): flagellar basal body-associated protein FliL [K02415]
- fliM (UM146_07460): flagellar motor switch protein FliM [K02416]
- fliN (UM146_07455): flagellar motor switch protein FliN [K02417]
- UM146_07450: flagellar biosynthesis protein FliO [K02418]
- fliP (UM146_07445): flagellar biosynthesis protein FliP [K02419]
- fliQ (UM146_07440): flagellar biosynthesis protein FliQ [K02420]
- fliR (UM146_07435): flagellar biosynthesis protein FliR [K02421]
- UM146_07765: flagellar protein FlhE [K03516]
- UM146_16070: flagellar system protein [K02400]
- flhA (UM146_07760): flagellar biosynthesis protein FlhA [K02400]
- flhB (UM146_07755): flagellar biosynthesis protein FlhB [K02401]
- flgA (UM146_11965): flagellar basal body P-ring biosynthesis protein FlgA [K02386]
- flgB (UM146_11960): flagellar basal body rod protein FlgB [K02387]
- flgC (UM146_11955): flagellar basal body rod protein FlgC [K02388]
- flgD (UM146_11950): flagellar basal body rod modification protein [K02389]
- flgE (UM146_11945): flagellar hook protein FlgE [K02390]
- flgF (UM146_11940): flagellar basal body rod protein FlgF [K02391]
- flgG (UM146_11935): flagellar basal body rod protein FlgG [K02392]
- flgH (UM146_11930): flagellar basal body L-ring protein [K02393]
- flgI (UM146_11925): flagellar basal body P-ring protein [K02394]
- flgJ (UM146_11920): flagellar rod assembly protein/muramidase FlgJ [K02395]
- flgK (UM146_11915): flagellar hook-associated protein FlgK [K02396]
- flgL (UM146_11910): flagellar hook-associated protein FlgL [K02397]
- UM146_07565: flagellin [K02406]
- fliD (UM146_07560): flagellar capping protein [K02407]
- fliS (UM146_07555): flagellar protein FliS [K02422]
- UM146_07550: flagellar biosynthesis protein FliT [K02423]
- UM146_07700: flagellar motor protein MotA [K02556]
- UM146_16065: hypothetical protein [K02557]
- motB (UM146_07705): flagellar motor protein MotB [K02557]
- UM146_11970: anti-sigma28 factor FlgM [K02398]
- UM146_11975: export chaperone for FlgK and FlgL [K02399]
- UM146_07580: cystine transporter subunit [K02424]
- UM146_07575: flagella biosynthesis protein FliZ [K02425]
- UM146_00965: RNA polymerase sigma factor RpoD [K03086]
- UM146_07690: transcriptional activator FlhD [K02403]
- UM146_07695: transcriptional activator FlhC [K02402]
- UM146_00370: RNA polymerase factor sigma-54 [K03092]
- fliA (UM146_07570): flagellar biosynthesis sigma factor [K02405]

Name of this pathway: Flagellar assembly - Escherichia coli UM146
KEGG pathway elu02040
Class: Cellular Processes > Cell motility
